AGORA2 Candidatus Pelagibacter sp IMCC9063: Lysine metabolism
Organism: Candidatus Pelagibacter sp IMCC9063
5 reactions and 4 genes.

reaction | equation | compartment | EC | gene rule | PMID
L-2-Amino-6-oxopimelate conversion to 2,3,4,5-Tetrahydrodipicolinate (spontaneous) | L-2-Amino-6-oxopimelate => H2O + H+ + 2,3,4,5-Tetrahydrodipicolinate | cytosol | - | - | -
tetrahydrodipicolinate succinylase | H2O + Succinyl-CoA + 2,3,4,5-Tetrahydrodipicolinate => CoA + N-Succinyl-2-L-amino-6-oxoheptanedioate | cytosol | 2.3.1.117 | SAR11G3_RS02530 | -
succinyl-diaminopimelate desuccinylase | H2O + N-Succinyl-LL-2,6-diaminoheptanedioate => LL-2,6-Diaminoheptanedioate + Succinate | cytosol | 3.5.1.18 | SAR11G3_RS02525 | -
diaminopimelate epimerase | LL-2,6-Diaminoheptanedioate <=> meso-2,6-Diaminoheptanedioate | cytosol | 5.1.1.7 | SAR11G3_RS02150 | -
diaminopimelate decarboxylase | meso-2,6-Diaminoheptanedioate + H+ => CO2 + L-lysine | cytosol | 4.1.1.20 | SAR11G3_RS02370 | -

Genes: SAR11G3_RS02370, SAR11G3_RS02150, SAR11G3_RS02525, SAR11G3_RS02530